EMBL GEMs Bifidobacterium gallinarum LMG 11586: Cell Envelope Biosynthesis
Organism: Bifidobacterium gallinarum LMG 11586
73 reactions and 32 genes.
The model file names no subsystems; reactions are grouped by the subsystem or pathway that their identifiers have in BiGG, VMH, KEGG or MetaCyc, so a group may be only a fragment of its pathway.

reaction | equation | compartment | EC | gene rule | PMID
ALAALAr: D-alanine-D-alanine ligase (reversible) | 2 D-Alanine + ATP ⇌ ADP + D-Alanyl-D-alanine + H+ + Phosphate | cytosol | 6.3.2.4 | WP_033507864.1 | -
UGMDDS: UDP-N-acetylmuramoyl-L-alanyl-D-glutamyl-meso-2,6-diaminopimeloyl-D-alanyl-D-alanine synthetase | D-Alanyl-D-alanine + ATP + UDP-N-acetylmuramoyl-L-alanyl-D-gamma-glutamyl-meso-2,6-diaminopimelate → ADP + H+ + Phosphate + UDP-N-acetylmuramoyl-L-alanyl-D-glutamyl-meso-2,6-diaminopimeloyl-D-alanyl-D-alanine | cytosol | 6.3.2.10 | WP_033507627.1 | -
PAPPT3: Phospho-N-acetylmuramoyl-pentapeptide-transferase (meso-2,6-diaminopimelate) | Undecaprenyl phosphate + UDP-N-acetylmuramoyl-L-alanyl-D-glutamyl-meso-2,6-diaminopimeloyl-D-alanyl-D-alanine → Undecaprenyl-diphospho-N-acetylmuramoyl-L-alanyl-D-glutamyl-meso-2,6-diaminopimeloyl-D-alanyl-D-alanine + UMP | cytosol | 2.7.8.13 | WP_033507578.1 | -
UAGPT3: UDP-N-acetylglucosamine-N-acetylmuramyl-(pentapeptide)pyrophosphoryl-undecaprenol N-acetylglucosamine transferase | UDP-N-acetyl-D-glucosamine + Undecaprenyl-diphospho-N-acetylmuramoyl-L-alanyl-D-glutamyl-meso-2,6-diaminopimeloyl-D-alanyl-D-alanine → H+ + Undecaprenyl-diphospho-N-acetylmuramoyl-(N-acetylglucosamine)-L-ala-D-glu-meso-2,6-diaminopimeloyl-D-ala-D-ala + UDP | cytosol | 2.4.1.227 | WP_033507574.1 | -
UAAGMDt: PBP substrate translocator | Undecaprenyl-diphospho-N-acetylmuramoyl-(N-acetylglucosamine)-L-ala-D-glu-meso-2,6-diaminopimeloyl-D-ala-D-ala [cytosol] ⇌ Undecaprenyl-diphospho-N-acetylmuramoyl-(N-acetylglucosamine)-L-ala-D-glu-meso-2,6-diaminopimeloyl-D-ala-D-ala [extracellular space] | several | - | WP_033505703.1 | -
MPTG2ex: Murein polymerizing transglycosylase 2 (three linked units) | Two linked disacharide pentapeptide murein units (uncrosslinked, middle of chain) + Undecaprenyl-diphospho-N-acetylmuramoyl-(N-acetylglucosamine)-L-ala-D-glu-meso-2,6-diaminopimeloyl-D-ala-D-ala → H+ + Three linked disacharide pentapeptide murein units (uncrosslinked, middle of chain) + Undecaprenyl diphosphate | extracellular space | - | WP_081929551.1 | -
MCTP2Aex: Murein crosslinking transpeptidase 1A:(A2pm->D-ala) (periplasm) | Three linked disacharide pentapeptide murein units (uncrosslinked, middle of chain) → 2 D-Alanine + Three disacharide linked murein units (pentapeptide crosslinked tetrapeptide (A2pm->D-ala) tetrapeptide corsslinked tetrapeptide (A2pm->D-ala)) (middle of chain) | extracellular space | - | WP_081929551.1 | -
MDDCP2ex: Murein D,D-carboxypeptidase (murein5px4px4p) (periplasm) | H2O + Three disacharide linked murein units (pentapeptide crosslinked tetrapeptide (A2pm->D-ala) tetrapeptide corsslinked tetrapeptide (A2pm->D-ala)) (middle of chain) → D-Alanine + Three disacharide linked murein units (tetrapeptide crosslinked tetrapeptide (A2pm->D-ala) & tetrapeptide corsslinked tetrapeptide (A2pm->D-ala)) (middle of chain) | extracellular space | 3.4.16.4 | WP_051916980.1 | -
MPTGex: Murein polymerizing transglycosylase | 2 Undecaprenyl-diphospho-N-acetylmuramoyl-(N-acetylglucosamine)-L-ala-D-glu-meso-2,6-diaminopimeloyl-D-ala-D-ala → 2 H+ + Two linked disacharide pentapeptide murein units (uncrosslinked, middle of chain) + 2 Undecaprenyl diphosphate | extracellular space | - | WP_081929551.1 | -
MCTP1Aex: Murein crosslinking transpeptidase 1A:(A2pm->D-ala) (periplasm) | Two linked disacharide pentapeptide murein units (uncrosslinked, middle of chain) → D-Alanine + Two disacharide linked murein units, pentapeptide crosslinked tetrapeptide (A2pm->D-ala) (middle of chain) | extracellular space | - | WP_081929551.1 | -
MDDCP1ex: Murein D,D-carboxypeptidase (murein5px4p) (periplasm) | H2O + Two disacharide linked murein units, pentapeptide crosslinked tetrapeptide (A2pm->D-ala) (middle of chain) → D-Alanine + Two disacharide linked murein units, tetrapeptide corsslinked tetrapeptide (A2pm->D-ala) (middle of chain) | extracellular space | 3.4.16.4 | WP_051916980.1 | -
MCTP1Bex: Murein crosslinking transpeptidase 1B:(A2pm->A2pm) (periplasm) | Two linked disacharide pentapeptide murein units (uncrosslinked, middle of chain) → D-Alanyl-D-alanine + Two disacharide linked murein units, pentapeptide corsslinked tripeptide (A2pm->A2pm) (middle of chain) | extracellular space | - | WP_081929551.1 | -
MDDCP3ex: Murein D,D-carboxypeptidase (murein5p5p) (periplasm) | H2O + Two linked disacharide pentapeptide murein units (uncrosslinked, middle of chain) → D-Alanine + Two linked disacharide pentapeptide and tetrapeptide murein units (uncrosslinked, middle of chain) | extracellular space | 3.4.16.4 | WP_051916980.1 | -
MDDCP4ex: Murein D,D-carboxypeptidase (murein5p4p) (periplasm) | H2O + Two linked disacharide pentapeptide and tetrapeptide murein units (uncrosslinked, middle of chain) → D-Alanine + Two linked disacharide tetrapeptide murein units (uncrosslinked, middle of chain) | extracellular space | 3.4.16.4 | WP_051916980.1 | -
ETHAAL: Ethanolamine ammonia-lyase | Ethanolamine → Acetaldehyde + Ammonium | cytosol | 4.3.1.7 | - | -
FACOAE100: Fatty-acid-CoA thioesterase (decanoate) | Decanoyl-CoA (n-C10:0CoA) + H2O → CoA + Decanoate (n-C10:0) + H+ | cytosol | 3.1.2.2 | WP_033507702.1 | -
AACPS8: Acyl-[acyl-carrier-protein] synthetase  (n-C10:0) | Acyl carrier protein + ATP + Decanoate (n-C10:0) → AMP + Decanoyl-ACP (n-C10:0ACP) + Diphosphate | cytosol | 6.2.1.20 | WP_033507438.1 | -
3OAS120: 3-oxoacyl-[acyl-carrier-protein] synthase (n-C12:0) | Decanoyl-ACP (n-C10:0ACP) + H+ + Malonyl-[acyl-carrier protein] → 3-Oxododecanoyl-[acyl-carrier protein] + Acyl carrier protein + CO2 | cytosol | 2.3.1.86 | - | -
3OAR120: 3-oxoacyl-[acyl-carrier-protein] reductase (n-C12:0) | 3-Oxododecanoyl-[acyl-carrier protein] + H+ + NADPH ⇌ (R)-3-Hydroxydodecanoyl-[acyl-carrier protein] + NADP+ | cytosol | 2.3.1.86 | WP_033506425.1 or WP_051917076.1 | -
AACPS1: Acyl-[acyl-carrier-protein] synthetase (n-C14:0) | Acyl carrier protein + ATP + Tetradecanoate (n-C14:0) → AMP + Myristoyl-ACP (n-C14:0ACP) + Diphosphate | cytosol | 6.2.1.20 | WP_033507438.1 | -
AACPS2: Acyl-[acyl-carrier-protein] synthetase  (n-C14:1) | Acyl carrier protein + ATP + Tetradecenoate (n-C14:1) → AMP + Diphosphate + Cis-tetradec-7-enoyl-[acyl-carrier protein] (n-C14:1) | cytosol | 6.2.1.20 | WP_033507438.1 | -
AACPS3: Acyl-[acyl-carrier-protein] synthetase  (n-C16:0) | Acyl carrier protein + ATP + Hexadecanoate (n-C16:0) → AMP + Palmitoyl-ACP (n-C16:0ACP) + Diphosphate | cytosol | 6.2.1.20 | WP_033507438.1 | -
AACPS4: Acyl-[acyl-carrier-protein] synthetase  (n-C16:1) | Acyl carrier protein + ATP + Hexadecenoate (n-C16:1) → AMP + Cis-hexadec-9-enoyl-[acyl-carrier protein] (n-C16:1) + Diphosphate | cytosol | - | WP_033507438.1 | -
AACPS5: Acyl-[acyl-carrier-protein] synthetase  (n-C18:1) | Acyl carrier protein + ATP + Octadecenoate (n-C18:1) → AMP + Cis-octadec-11-enoyl-[acyl-carrier protein] (n-C18:1) + Diphosphate | cytosol | - | WP_033507438.1 | -
AACPS6: Acyl-[acyl-carrier-protein] synthetase  (n-C18:0) | Acyl carrier protein + ATP + Octadecanoate (n-C18:0) → AMP + Octadecanoyl-ACP (n-C18:0ACP) + Diphosphate | cytosol | 6.2.1.20 | WP_033507438.1 | -
AACPS7: Acyl-[acyl-carrier-protein] synthetase  (n-C12:0) | Acyl carrier protein + ATP + Dodecanoate (n-C12:0) → AMP + Dodecanoyl-ACP (n-C12:0ACP) + Diphosphate | cytosol | 6.2.1. | WP_033507438.1 | -
AACPS9: Acyl-[acyl-carrier-protein] synthetase  (n-C8:0) | Acyl carrier protein + ATP + Octanoate (n-C8:0) → AMP + Octanoyl-ACP (n-C8:0ACP) + Diphosphate | cytosol | 6.2.1. | WP_033507438.1 | -
FA80ACPHi: Fatty-acyl-ACP hydrolase | H2O + Octanoyl-ACP (n-C8:0ACP) → Acyl carrier protein + H+ + Octanoate (n-C8:0) | cytosol | 3.1.2.21 | - | -
FACOAE160: Fatty-acid-CoA thioesterase (hexadecanoate) | H2O + Palmitoyl-CoA (n-C16:0CoA) → CoA + H+ + Hexadecanoate (n-C16:0) | cytosol | 3.1.2.22 | WP_033507702.1 | -
FACOAE60: Fatty-acid-CoA thioesterase (hexanoate) | H2O + Hexanoyl-CoA (n-C6:0CoA) → CoA + H+ + Hexanoate (n-C6:0) | cytosol | - | WP_033507702.1 | -
FACOAE80: Fatty-acid-CoA thioesterase (octanoate) | H2O + Octanoyl-CoA (n-C8:0CoA) → CoA + H+ + Octanoate (n-C8:0) | cytosol | - | WP_033507702.1 | -
FACOAL120t2pp: Fatty-acid-CoA ligase (dodecanoate transport via vectoral Co-A coupling) | ATP [cytosol] + CoA [cytosol] + Dodecanoate (n-C12:0) [periplasm] + H+ [periplasm] → AMP [cytosol] + Dodecanoyl-CoA (n-C12:0CoA) [cytosol] + H+ [cytosol] + Diphosphate [cytosol] | several | - | - | -
FACOAE120: Fatty-acid-CoA thioesterase (dodecanoate) | Dodecanoyl-CoA (n-C12:0CoA) + H2O → CoA + Dodecanoate (n-C12:0) + H+ | cytosol | 3.1.2.2 | WP_033507702.1 | -
FACOAL140t2pp: Fatty-acid-CoA ligase (tetradecanoate transport via vectoral Co-A coupling) | ATP [cytosol] + CoA [cytosol] + H+ [periplasm] + Tetradecanoate (n-C14:0) [periplasm] → AMP [cytosol] + H+ [cytosol] + Diphosphate [cytosol] + Tetradecanoyl-CoA (n-C14:0CoA) [cytosol] | several | - | - | -
FACOAE140: Fatty-acid-CoA thioesterase (tetradecanoate) | H2O + Tetradecanoyl-CoA (n-C14:0CoA) → CoA + H+ + Tetradecanoate (n-C14:0) | cytosol | 3.1.2.2 | WP_033507702.1 | -
FACOAL141t2pp: Fatty-acid-CoA ligase (tetradecenoate transport via vectoral Co-A coupling) | ATP [cytosol] + CoA [cytosol] + H+ [periplasm] + Tetradecenoate (n-C14:1) [periplasm] → AMP [cytosol] + H+ [cytosol] + Diphosphate [cytosol] + Tetradecenoyl-CoA (n-C14:1CoA) [cytosol] | several | - | - | -
FACOAE141: Fatty-acid-CoA thioesterase (tetradecenoate) | H2O + Tetradecenoyl-CoA (n-C14:1CoA) → CoA + H+ + Tetradecenoate (n-C14:1) | cytosol | - | WP_033507702.1 | -
FACOAL161t2pp: Fatty-acid-CoA ligase (hexadecenoate transport via vectoral Co-A coupling) | ATP [cytosol] + CoA [cytosol] + H+ [periplasm] + Hexadecenoate (n-C16:1) [periplasm] → AMP [cytosol] + H+ [cytosol] + Hexadecenoyl-CoA (n-C16:1CoA) [cytosol] + Diphosphate [cytosol] | several | - | - | -
FACOAE161: Fatty-acid-CoA thioesterase (hexadecenoate) | H2O + Hexadecenoyl-CoA (n-C16:1CoA) → CoA + H+ + Hexadecenoate (n-C16:1) | cytosol | - | WP_033507702.1 | -
FACOAL180t2pp: Fatty-acid-CoA ligase (octadecanoate transport via vectoral Co-A coupling) | ATP [cytosol] + CoA [cytosol] + H+ [periplasm] + Octadecanoate (n-C18:0) [periplasm] → AMP [cytosol] + H+ [cytosol] + Diphosphate [cytosol] + Stearoyl-CoA (n-C18:0CoA) [cytosol] | several | - | - | -
FACOAE180: Fatty-acid-CoA thioesterase (octadecanoate) | H2O + Stearoyl-CoA (n-C18:0CoA) → CoA + H+ + Octadecanoate (n-C18:0) | cytosol | 3.1.2.2 | WP_033507702.1 | -
FACOAL181t2pp: Fatty-acid-CoA ligase (octadecenoate transport via vectoral Co-A coupling) | ATP [cytosol] + CoA [cytosol] + H+ [periplasm] + Octadecenoate (n-C18:1) [periplasm] → AMP [cytosol] + H+ [cytosol] + Octadecenoyl-CoA (n-C18:1CoA) [cytosol] + Diphosphate [cytosol] | several | - | - | -
FACOAE181: Fatty-acid-CoA thioesterase (octadecenoate) | H2O + Octadecenoyl-CoA (n-C18:1CoA) → CoA + H+ + Octadecenoate (n-C18:1) | cytosol | - | WP_033507702.1 | -
G1PACT: Glucosamine-1-phosphate N-acetyltransferase | Acetyl-CoA + D-Glucosamine 1-phosphate → N-Acetyl-D-glucosamine 1-phosphate + CoA + H+ | cytosol | 2.3.1.157 | WP_033505787.1 | -
UAGDP: UDP-N-acetylglucosamine diphosphorylase | N-Acetyl-D-glucosamine 1-phosphate + H+ + UTP → Diphosphate + UDP-N-acetyl-D-glucosamine | cytosol | 2.7.7.23 | WP_033505787.1 | -
UAGCVT: UDP-N-acetylglucosamine 1-carboxyvinyltransferase | Phosphoenolpyruvate + UDP-N-acetyl-D-glucosamine → Phosphate + UDP-N-acetyl-3-O-(1-carboxyvinyl)-D-glucosamine | cytosol | 2.5.1.7 | WP_033507858.1 | -
UAPGR: UDP-N-acetylenolpyruvoylglucosamine reductase | H+ + NADPH + UDP-N-acetyl-3-O-(1-carboxyvinyl)-D-glucosamine → NADP+ + UDP-N-acetylmuramate | cytosol | 1.3.1.98 | WP_033505284.1 | -
UAMAS: UDP-N-acetylmuramoyl-L-alanine synthetase | L-Alanine + ATP + UDP-N-acetylmuramate → ADP + H+ + Phosphate + UDP-N-acetylmuramoyl-L-alanine | cytosol | 6.3.2.8 | WP_081929453.1 | -
UAMAGS: UDP-N-acetylmuramoyl-L-alanyl-D-glutamate synthetase | ATP + D-Glutamate + UDP-N-acetylmuramoyl-L-alanine → ADP + H+ + Phosphate + UDP-N-acetylmuramoyl-L-alanyl-D-glutamate | cytosol | 6.3.2.9 | WP_033507576.1 | -
UAAGDS: UDP-N-acetylmuramoyl-L-alanyl-D-glutamyl-meso-2,6-diaminopimelate synthetase | Meso-2,6-Diaminoheptanedioate + ATP + UDP-N-acetylmuramoyl-L-alanyl-D-glutamate → ADP + H+ + Phosphate + UDP-N-acetylmuramoyl-L-alanyl-D-gamma-glutamyl-meso-2,6-diaminopimelate | cytosol | 6.3.2.13 | WP_033507922.1 or WP_034259643.1 or WP_081929624.1 | -
G1PCTYT: Alpha-D-glucose cytidylyltransferase | CTP + D-Glucose 1-phosphate + H+ ⇌ Diphosphate + CDP-glucose | cytosol | 2.7.7.33 | - | -
CDPGLC46DH: CDP glucose 4 6 dehydratase | CDP-glucose → H2O + CDP-4-dehydro-6-deoxy-D-glucose | cytosol | 4.2.1.45 | - | -
CDP4D6DGLCRx: CDP 4 dehydro 6 deoxyglucose reductase | H+ + NADH + CDP-4-dehydro-6-deoxy-D-glucose → H2O + NAD+ + CDP-4-dehydro-3-6-dideoxy-D-glucose | cytosol | - | - | -
CDPABEQS: CDP abequose synthase | H+ + NADH + CDP-4-dehydro-3-6-dideoxy-D-glucose → NAD+ + CDP-abequose | cytosol | - | - | -
UDCPAT: Abequosyl transferase | CDP-abequose + Undecaprenyl diphosphate galactose-rhamnose-mannose → CDP + H+ + Undecaprenyl diphosphate galactose-rhamnose-mannose-abequose | cytosol | - | - | -
OACT: O-antigen Acetyl-Transferase | Acetyl-CoA + Undecaprenyl diphosphate galactose-rhamnose-mannose-abequose → CoA + Undecaprenyl diphosphate galactose-rhamnose-mannose-abequose-acetyl | cytosol | - | - | -
G1PTT: Glucose-1-phosphate thymidylyltransferase | DTTP + D-Glucose 1-phosphate + H+ → DTDPglucose + Diphosphate | cytosol | 2.7.7.24 | WP_033506649.1 or WP_033507914.1 or WP_033507915.1 | -
TDPGDH: DTDPglucose 4,6-dehydratase | DTDPglucose → DTDP-4-dehydro-6-deoxy-D-glucose + H2O | cytosol | 4.2.1.46 | WP_034259899.1 or WP_081929651.1 | -
TDPDRE: DTDP-4-dehydrorhamnose 3,5-epimerase | DTDP-4-dehydro-6-deoxy-D-glucose → DTDP-4-dehydro-6-deoxy-L-mannose | cytosol | 5.1.3.13 | - | -
TDPDRR: DTDP-4-dehydrorhamnose reductase | DTDP-4-dehydro-6-deoxy-L-mannose + H+ + NADPH → DTDP-L-rhamnose + NADP+ | cytosol | 1.1.1.133 | WP_034259561.1 | -
UDCPRT: Rhamnosyl transferase | DTDP-L-rhamnose + Undecaprenyl diphosphate galactose → DTDP + H+ + Undecaprenyl diphosphate galactose-rhamnose | cytosol | - | - | -
UDCPMT: Mannosyl transferase | GDP-D-mannose + Undecaprenyl diphosphate galactose-rhamnose → GDP + H+ + Undecaprenyl diphosphate galactose-rhamnose-mannose | cytosol | - | - | -
GALUi: UTP-glucose-1-phosphate uridylyltransferase (irreversible) | D-Glucose 1-phosphate + H+ + UTP → Diphosphate + UDPglucose | cytosol | 2.7.7.9 | WP_081929343.1 | -
GF6PTA: Glutamine-fructose-6-phosphate transaminase | D-Fructose 6-phosphate + L-Glutamine → D-Glucosamine 6-phosphate + L-Glutamate | cytosol | 2.6.1.16 | WP_033507874.1 | -
PGAMT: Phosphoglucosamine mutase | D-Glucosamine 1-phosphate ⇌ D-Glucosamine 6-phosphate | cytosol | 5.4.2.10 | WP_033505191.1 or WP_033506709.1 | -
GLUR: Glutamate racemase | D-Glutamate ⇌ L-Glutamate | cytosol | 5.1.1.3 | WP_033507795.1 | -
MAN1PT2: Mannose-1-phosphate guanylyltransferase (GDP) | GDP + H+ + D-Mannose 1-phosphate → GDP-D-mannose + Phosphate | cytosol | 2.7.7.22 | - | -
MDDCP5ex: Murein D,D-carboxypeptidase (murein5p3p) (periplasm) | H2O + Two linked disacharide pentapeptide and tripeptide murein units (uncrosslinked, middle of chain) → D-Alanine + Two linked disacharide tetrapeptide and tripeptide murein units (uncrosslinked, middle of chain) | extracellular space | 3.4.16.4 | WP_051916980.1 | -
MI1PP: Myo-inositol 1-phosphatase | H2O + 1D-myo-Inositol 1-phosphate → Myo-Inositol + Phosphate | cytosol | 3.1.3.25 | WP_033506475.1 | -
PLIPA2: Phosphlipase A (phosphatidylethanolamine) | H2O + 0.02 Phosphatidylethanolamine (ecoli) → H+ + 0.36 Hexadecanoate (n-C16:0) + 0.07 Hexadecenoate (n-C16:1) + 0.5 Octadecenoate (n-C18:1) + 0.02 Tetradecanoate (n-C14:0) + 0.05 Tetradecenoate (n-C14:1) + 0.02 Acyl-glycerophosphoethanolamine (E.coli) | cytosol | - | - | -
LPLIPA2: Lysophospholipase L (acyl-glycerophosphoethanolamine) | H2O + 0.02 Acyl-glycerophosphoethanolamine (E.coli) → Sn-Glycero-3-phosphoethanolamine + H+ + 0.36 Hexadecanoate (n-C16:0) + 0.07 Hexadecenoate (n-C16:1) + 0.5 Octadecenoate (n-C18:1) + 0.02 Tetradecanoate (n-C14:0) + 0.05 Tetradecenoate (n-C14:1) | cytosol | - | - | -
UDCPDP: Undecaprenyl-diphosphatase | H2O + Undecaprenyl diphosphate → H+ + Phosphate + Undecaprenyl phosphate | cytosol | - | WP_033505653.1 | -
UDCPGT: Undecaprenol-phosphate galactosephosphotransferase | 2 H+ + Undecaprenyl phosphate + UDPgalactose → UMP + Undecaprenyl diphosphate galactose | cytosol | - | - | -